Amino sugar and nucleotide sugar metabolism in Holdemanella biformis DSM 3989
Subsystem of . (ModelSEED/MicrobiomeNotebooks), a genome-scale metabolic model of Holdemanella biformis DSM 3989. It holds 9 reactions and 9 genes.
The model file names no subsystems; reactions are grouped by the subsystem or pathway that their identifiers have in BiGG, VMH, KEGG or MetaCyc, so a group may be only a fragment of its pathway.

- H2O + N-Acetyl-D-glucosamine 6-phosphate <=> Acetate + D-Glucosamine phosphate in the cytosol. N-Acetyl-D-glucosamine-6-phosphate amidohydrolase (EC 3.5.1.25), encoded by KJCAKO_05255.
- H2O + D-Glucosamine phosphate => NH3 + D-fructose-6-phosphate in the cytosol. D-glucosamine-6-phosphate aminohydrolase (ketol isomerizing) (EC 3.5.99.6), encoded by KJCAKO_07015.
- D-Glucosamine1-phosphate <=> D-Glucosamine phosphate in the cytosol. D-Glucosamine 1-phosphate 1,6-phosphomutase (EC 5.4.2.10), encoded by KJCAKO_07475.
- N-Acetyl-D-glucosamine 6-phosphate <=> N-Acetylmannosamine 6-phosphate in the cytosol. N-Acetyl-D-glucosamine 6-phosphate 2-epimerase (EC 5.1.3.9), encoded by KJCAKO_06445 or KJCAKO_11055.
- NADP + UDP-MurNAc <=> NADPH + H+ + UDP-N-acetylglucosamine enolpyruvate in the cytosol. UDP-N-acetylmuramate:NADP+ oxidoreductase (EC 1.1.1.158, 1.3.1.98), encoded by KJCAKO_07000 or KJCAKO_07000.
- Acetyl-CoA + D-Glucosamine1-phosphate => CoA + H+ + N-Acetyl-D-glucosamine1-phosphate in the cytosol. Acetyl-CoA:D-glucosamine-1-phosphate N-acetyltransferase (EC 2.3.1.157), encoded by KJCAKO_09985 and (KJCAKO_05015 or KJCAKO_09985).
- UTP + N-Acetyl-D-glucosamine1-phosphate => PPi + UDP-N-acetylglucosamine in the cytosol. UTP:N-acetyl-alpha-D-glucosamine-1-phosphate uridylyltransferase (EC 2.7.7.23), encoded by KJCAKO_09985 and (KJCAKO_05015 or KJCAKO_09985).
- UDP-N-acetylglucosamine + Phosphoenolpyruvate => Phosphate + UDP-N-acetylglucosamine enolpyruvate in the cytosol. Phosphoenolpyruvate:UDP-N-acetyl-D-glucosamine 1-carboxyvinyl-transferase (EC 2.5.1.7), encoded by KJCAKO_11850.
- UDP-N-acetylglucosamine => UDP-N-acetyl-D-galactosamine in the cytosol. UDP-N-acetyl-D-glucosamine 4-epimerase (EC 5.1.3.2, 5.1.3.7), no gene assigned.